KBase model GCF_000021925.1, a genome-scale metabolic model of Desulfitobacterium hafniense DCB-2: subsystems with one or two reactions
The model file names no subsystems; reactions are grouped by the subsystem or pathway that their identifiers have in BiGG, VMH, KEGG or MetaCyc, so a group may be only a fragment of its pathway.

Cysteine Metabolism
- H2O + ATP + GTP + Sulfate <-> Phosphate + PPi + GDP + H+ + APS in the cytosol. Sulfate adenyltransferase, encoded by DHAF_RS20505 and DHAF_RS20510.
- H2S2O3 + O-Acetyl-L-serine + trdrd -> Acetate + H+ + Sulfite + L-Cysteine + trdox in the cytosol. O3-acetyl-L-serine:thiosulfate 2-amino-2-carboxyethyltransferase (reducing, L-cysteine-forming) (EC 2.5.1.47, 2.5.1.49), encoded by DHAF_RS05770.

(aminomethyl)phosphonate degradation
- H2O + PPi -> 2 Phosphate + H+ in the cytosol. diphosphate phosphohydrolase (EC 3.6.1.1), encoded by DHAF_RS07560.

Taurine and hypotaurine metabolism
- ATP + Acetate <-> ADP + Acetylphosphate in the cytosol. ATP:acetate phosphotransferase (EC 2.7.2.1, 2.7.2.15), encoded by DHAF_RS19110.

Transport, Vacuolar
- H2O [cytosol] -> H2O [extracellular space]. H2Ot5, no gene assigned.

Purine and Pyrimidine Biosynthesis
- S-Dihydroorotate + Menaquinone 8 -> Orotate + Menaquinol 8 in the cytosol. dihydroorotic acid (menaquinone-8) (EC 1.3.3.1), encoded by DHAF_RS20025 and DHAF_RS20030.

poly(ribitol phosphate) wall teichoic acid biosynthesis I (B. subtilis)
- UDP-N-acetyl-D-mannosamine + Undecaprenyl diphospho N-acetyl-glucosamine <-> UDP + N-Acetyl-beta-D-mannosaminyl-1,4-N-acetyl-D- glucosaminyldiphosphoundecaprenol in the cytosol. UDP-N-acetyl-D-mannosamine:N-acetyl-beta-D-glucosaminyldiphosphoundecaprenol beta-1,4-N-acetylmannosaminyltransferase (EC 2.4.1.187), encoded by DHAF_RS23735.

Cyanoamino acid metabolism
- L-Glutamate + L-3-Cyanoalanine <-> H2O + gamma-Glutamyl-beta-cyanoalanine in the cytosol. (5-Glutamyl)-peptide:amino-acid 5-glutamyltransferase (EC 2.3.2.2), encoded by DHAF_RS19320.

glycerol degradation I
- Glycerol [cytosol] <-> Glycerol [extracellular space]. glycerol transport in/out via diffusion reversible, encoded by DHAF_RS09525.

Teichoic acid biosynthesis
- Isopentenyldiphosphate + all-trans-Hexaprenyl diphosphate -> PPi + H+ + all-trans-Heptaprenyl diphosphate in the cytosol. trans-hexaprenyltranstransferase (EC 2.5.1.-, 2.5.1.30), encoded by DHAF_RS16770 and DHAF_RS16675 and DHAF_RS07490.

superpathway of phospholipid biosynthesis I (bacteria)
- Glycerol-3-phosphate + strcoa -> CoA + 1-octadecanoyl-sn-glycerol 3-phosphate in the cytosol. acyl-CoA:sn-glycerol-3-phosphate 1-O-acyltransferase (EC 2.3.1.15), encoded by DHAF_RS16870 and DHAF_RS11825 and DHAF_RS19090.

Carbon fixation in photosynthetic organisms
- Sedoheptulose 1,7-bisphosphate <-> Glycerone-phosphate + D-Erythrose4-phosphate in the cytosol. Sedoheptulose 1,7-bisphosphate D-glyceraldehyde-3-phosphate-lyase (EC 4.1.2.-, 4.1.2.13), encoded by DHAF_RS24105.
- D-fructose-6-phosphate + Glyceraldehyde3-phosphate <-> D-Xylulose5-phosphate + D-Erythrose4-phosphate in the cytosol. D-Fructose 6-phosphate:D-glyceraldehyde-3-phosphate glycolaldehyde transferase (EC 2.2.1.1), encoded by DHAF_RS23650 or DHAF_RS23655.

Peptidoglycan Metabolism
- ATP + NH3 + Undecaprenyl-diphospho-N-acetylmuramoyl-(N-acetylglucosamine)-L-alanyl-D-glutamyl-L-lysyl-D-alanyl-D-alanine -> ADP + Phosphate + H+ + Undecaprenyl-diphospho-N-acetylmuramoyl-(N-acetylglucosamine)-L-alanyl-D-glutaminyl-L-lysyl-D-alanyl-D-alanine in the cytosol. Undecaprenyl-diphospho-N-acetylmuramoyl-(N-acetylglucosamine)- (EC 6.3.1.2), encoded by DHAF_RS04985.

Aminobenzoate degradation
- H2O + Benzamide -> NH3 + Benzoate in the cytosol. Acylamide aminohydrolase (EC 3.5.1.4), encoded by DHAF_RS08970 and DHAF_RS01410.
- H2O + 4-Nitrophenyl phosphate -> Phosphate + PNP in the cytosol. 4-Nitrophenyl phosphate phosphohydrolase (EC 3.1.3.1, 3.1.3.2, 3.1.3.41), encoded by DHAF_RS04650.

Pentose and glucuronate interconversions
- UTP + Glucose-1-phosphate <-> PPi + UDP-glucose in the cytosol. UTP:alpha-D-glucose-1-phosphate uridylyltransferase (EC 2.7.7.9), encoded by DHAF_RS22550.
- D-Altronate -> H2O + 2-keto-3-deoxygluconate in the cytosol. D-altronate hydro-lyase (2-dehydro-3-deoxy-D-gluconate-forming) (EC 4.2.1.7), encoded by DHAF_RS16340 and DHAF_RS22085 and DHAF_RS10200.

Naphthalene degradation
- Fumarate + 2-Methylnaphthalene -> Naphthyl-2-methyl-succinic acid in the cytosol. rxn04712 (EC 4.1.99.-), encoded by DHAF_RS18085.

Lipoic acid metabolism
- ATP + Lipoate <-> PPi + Lipoyl-AMP in the cytosol. ATP:lipoate adenylyltransferase (EC 2.7.7.63), encoded by DHAF_RS14445.

superoxide radicals degradation
- 2 H+ + 2 O2- -> O2 + H2O2 in the cytosol. Superoxide:superoxide oxidoreductase (EC 1.15.1.1), encoded by DHAF_RS06195 or DHAF_RS12870.

superpathway of chorismate metabolism
- H2O + GTP -> Formate + H+ + 7,8-Dihydroneopterin 3'-triphosphate in the cytosol. GTP 7,8-8,9-dihydrolase (EC 3.5.4.16), encoded by DHAF_RS14870 and DHAF_RS02830.
- 1-4-Dihydroxy-2-naphthoate + Farnesylfarnesylgeraniol -> CO2 + PPi + 2-Demethylmenaquinol 8 in the cytosol. 1,4-dihydroxy-2-naphthoate octaprenyltransferase (EC 2.5.1.74), no gene assigned.

Citric Acid Cycle
- Fumarate + Menaquinol 8 <-> Succinate + Menaquinone 8 in the cytosol. fumarate reductase (EC 1.3.99.1), encoded by DHAF_RS03750 or (DHAF_RS14890 and DHAF_RS01235 and DHAF_RS01195 and DHAF_RS10945 and DHAF_RS05525 and DHAF_RS03895 and DHAF_RS12580 and DHAF_RS03460 and DHAF_RS10630 and DHAF_RS08270 and DHAF_RS21520 and DHAF_RS19775 and DHAF_RS02915 and DHAF_RS02405 and DHAF_RS10175 and DHAF_RS03745 and DHAF_RS02395 and DHAF_RS08875 and DHAF_RS10950) or (DHAF_RS03750 and DHAF_RS03755).
- Fumarate + 2-Demethylmenaquinol 8 <-> Succinate + 2-Demethylmenaquinone 8 in the cytosol. fumarate reductase (EC 1.3.99.1), encoded by DHAF_RS03750 or (DHAF_RS14890 and DHAF_RS01235 and DHAF_RS01195 and DHAF_RS10945 and DHAF_RS05525 and DHAF_RS03895 and DHAF_RS12580 and DHAF_RS10630 and DHAF_RS08270 and DHAF_RS21520 and DHAF_RS19775 and DHAF_RS08875 and DHAF_RS02915 and DHAF_RS02405 and DHAF_RS10175 and DHAF_RS03745 and DHAF_RS02395 and DHAF_RS03460 and DHAF_RS10950) or (DHAF_RS03750 and DHAF_RS03755).

Oxidoreduction of electron transfer metabolites
- NADH [cytosol] + 4.5 H+ [cytosol] + Ubiquinone-8 [cytosol] <-> NAD [cytosol] + 3.5 H+ [extracellular space] + Ubiquinol-8 [cytosol]. NADH dehydrogenase (ubiquinone-8 & 3.5 protons) (EC 1.6.5.3), encoded by DHAF_RS18725 and DHAF_RS18710 and DHAF_RS18675 and DHAF_RS18700 and DHAF_RS18720 and DHAF_RS18705 and DHAF_RS18695 and DHAF_RS18680 and DHAF_RS18685 and DHAF_RS18715.

rubber biosynthesis
- Isopentenyldiphosphate + Farnesyldiphosphate -> PPi + H+ + trans,trans,cis-Geranylgeranyl diphosphate in the cytosol. Farnesyl diphosphate:Isopentenyl diphosphate farnesyl cistransferase (EC 2.5.1.-), encoded by DHAF_RS18495.

Fructose and mannose metabolism
- D-fructose-1-phosphate <-> Glycerone-phosphate + D-Glyceraldehyde in the cytosol. D-Fructose 1-phosphate D-glyceraldehyde-3-phosphate-lyase (EC 4.1.2.13), encoded by DHAF_RS24105.
- D-mannose-6-phosphate <-> D-Mannose1-phosphate in the cytosol. D-Mannose 6-phosphate 1,6-phosphomutase (EC 5.4.2.8), encoded by DHAF_RS14085.

Glutathione metabolism
- H2O + GSH <-> L-Glutamate + Cys-Gly in the cytosol. glutathione gamma-glutamylaminopeptidase (EC 2.3.2.2, 3.4.19.13), encoded by DHAF_RS19320.
- H2O + Cys-Gly <-> Glycine + L-Cysteine in the cytosol. L-cysteinylglycine dipeptidase (EC 3.4.11.1, 3.4.11.2, 3.4.11.23), encoded by (DHAF_RS02305 and DHAF_RS17360) or (DHAF_RS08955 and DHAF_RS17070 and DHAF_RS17055 and DHAF_RS09250) or DHAF_RS14840.

molybdenum cofactor biosynthesis
- H2O [cytosol] + ATP [cytosol] + Molybdate [extracellular space] -> ADP [cytosol] + Phosphate [cytosol] + H+ [cytosol] + Molybdate [cytosol]. ATP phosphohydrolase (molybdate-importing) (EC 3.6.3.29, 3.A.1.8.-), encoded by DHAF_RS22775.

ATP biosynthesis
- ADP [cytosol] + Phosphate [cytosol] + 4 H+ [extracellular space] <-> H2O [cytosol] + ATP [cytosol] + 3 H+ [cytosol]. F(1)-ATPase (EC 3.6.3.14, 7.1.2.2), encoded by DHAF_RS23885 and DHAF_RS23870 and DHAF_RS23875 and DHAF_RS23910 and DHAF_RS23880.

adenosylcobalamin biosynthesis II (aerobic)
- S-Adenosyl-L-methionine + UroporphyrinogenIII <-> S-Adenosyl-homocysteine + H+ + Precorrin 1 in the cytosol. S-adenosyl-L-methionine:uroporphyrinogen-III C-methyltransferase (EC 2.1.1.107), encoded by DHAF_RS16730 and DHAF_RS03555.
- S-Adenosyl-L-methionine + Precorrin 1 <-> S-Adenosyl-homocysteine + Precorrin 2 in the cytosol. S-adenosyl-L-methionine:precorrin-1 C-methyltransferase (EC 2.1.1.107), encoded by DHAF_RS16730 and DHAF_RS03555.

Butanoate metabolism
- ATP + CoA + Acetoacetate -> PPi + AMP + H+ + Acetoacetyl-CoA in the cytosol. Acetoacetate:CoA ligase (AMP-forming) (EC 6.2.1.16), encoded by DHAF_RS01655 and DHAF_RS18135 and DHAF_RS17250 and DHAF_RS05135 and DHAF_RS22940 and DHAF_RS06300.
- ATP + Butyrate <-> ADP + Butanoylphosphate in the cytosol. ATP:butanoate 1-phosphotransferase (EC 2.7.2.7), encoded by DHAF_RS17680.

aerobic respiration I (cytochrome c)
- NADH + H+ + Ubiquinone-8 -> NAD + Ubiquinol-8 in the cytosol. dihydronicotinamide adenine dinucleotide-coenzyme Q reductase (EC 1.6.5.2, 1.6.5.3, 1.6.5.9), encoded by DHAF_RS04285 and DHAF_RS01340.
- Succinate + Ubiquinone-8 <-> Fumarate + Ubiquinol-8 in the cytosol. fumarate reductase complex (i.e. FRD, involved in anaerobic respiration, repressed in aerobic respiration) (EC 1.3.5.1, 1.3.99.1), encoded by DHAF_RS03750 or (DHAF_RS01235 and DHAF_RS14890 and DHAF_RS01195 and DHAF_RS10945 and DHAF_RS05525 and DHAF_RS03895 and DHAF_RS12580 and DHAF_RS03460 and DHAF_RS10630 and DHAF_RS08270 and DHAF_RS21520 and DHAF_RS19775 and DHAF_RS02915 and DHAF_RS02405 and DHAF_RS10175 and DHAF_RS03745 and DHAF_RS02395 and DHAF_RS08875 and DHAF_RS10950) or (DHAF_RS03750 and DHAF_RS03755).

ophiobolin F biosynthesis
- Isopentenyldiphosphate + Geranylgeranyl diphosphate -> PPi + H+ + pendp in the cytosol. geranylgeranyl-diphosphate:isopentenyl-diphosphate transtransferase (EC 2.5.1.81), encoded by (DHAF_RS16675 and DHAF_RS16770) or DHAF_RS07490.

enterobacterial common antigen biosynthesis
- UDP-N-acetylglucosamine + Undecaprenylphosphate <-> UMP + Undecaprenyl diphospho N-acetyl-glucosamine in the cytosol. UDP-N-acetyl-D-glucosamine:undecaprenyl-phosphate N-acetyl-D-glucosamine phosphotransferase (EC 2.7.8.33), encoded by DHAF_RS11920 and DHAF_RS01445.

Quinone Biosynthesis
- Isopentenyldiphosphate + pendp -> PPi + H+ + all-trans-Hexaprenyl diphosphate in the cytosol. PPTT (EC 2.5.1.-, 2.5.1.33), encoded by (DHAF_RS16770 and DHAF_RS16675) or DHAF_RS07490.

Selenocompound metabolism
- H2O + ATP + Selenide <-> Phosphate + AMP + 2 H+ + Selenophosphate in the cytosol. ATP:selenide, water phosphotransferase (EC 2.7.9.3), encoded by DHAF_RS22910.

long-chain fatty acid activation
- ATP + CoA + ocdca -> PPi + AMP + H+ + strcoa in the cytosol. acyl-coenzyme A ligase (EC 6.2.1.3), encoded by DHAF_RS01655 and DHAF_RS18135 and DHAF_RS17250 and DHAF_RS05135 and DHAF_RS22940 and DHAF_RS06300.
- ATP + CoA + Myristic acid -> PPi + AMP + H+ + Myristoyl-CoA in the cytosol. acyl-coenzyme A ligase (EC 6.2.1.3), encoded by DHAF_RS01655 and DHAF_RS18135 and DHAF_RS17250 and DHAF_RS05135 and DHAF_RS22940 and DHAF_RS06300.

Methionine and cysteine metabolism
- Succinate + H+ + Cystathionine <-> L-Cysteine + O-Succinyl-L-homoserine in the cytosol. O-Succinyl-L-homoserine succinate-lyase (adding cysteine) (EC 2.5.1.48), encoded by DHAF_RS06925.

Valine, leucine, and isoleucine metabolism
- NAD + 3-Hydroxyisobutyrate <-> NADH + H+ + 3-Oxo-2-methylpropanoate in the cytosol. 3-Hydroxy-2-methylpropanoate:NAD+ oxidoreductase (EC 1.1.1.31), encoded by DHAF_RS22630 and DHAF_RS19965 and DHAF_RS18220 and DHAF_RS04625.
- NAD + 2-Isopropylmalate -> NADH + CO2 + 4MOP in the cytosol. 3-isopropylmalate dehydrogenase, no gene assigned.

Carbon fixation pathways in prokaryotes
- Fumarate + FADH2 -> FAD + Succinate + H+ in the cytosol. Succinate:(acceptor) oxidoreductase (EC 1.3.99.1), encoded by (DHAF_RS03745 and DHAF_RS03750 and DHAF_RS03755) or (DHAF_RS01235 and DHAF_RS14890 and DHAF_RS01195 and DHAF_RS10945 and DHAF_RS05525 and DHAF_RS03895 and DHAF_RS12580 and DHAF_RS03460 and DHAF_RS10630 and DHAF_RS08270 and DHAF_RS21520 and DHAF_RS19775 and DHAF_RS02915 and DHAF_RS02405 and DHAF_RS10175 and DHAF_RS02395 and DHAF_RS08875 and DHAF_RS10950).

Lipopolysaccharide Biosynthesis / Recycling
- UDP-glucose + glucosyl-galactosyl-glucosyl-inner core oligosaccharide lipid A <-> UDP + glucosyl-glucosyl-galactosyl-glucosyl-inner core oligosaccharide lipid A in the cytosol. glucosyltransferase III (LPS core synthesis), encoded by DHAF_RS06485.

Channel-type facilitator
- H+ [extracellular space] + K+ [cytosol] <-> H+ [cytosol] + K+ [extracellular space]. potassium transport out via proton antiport (EC 2.A.37.-.-), encoded by (DHAF_RS07915 and DHAF_RS14500 and DHAF_RS14505) or (DHAF_RS14510 and DHAF_RS07920).

Styrene degradation
- H2O + Acrylamide -> NH3 + Acrylate in the cytosol. AMID5 (EC 3.5.1.4), encoded by DHAF_RS08970 and DHAF_RS01410.

Biosynthesis of siderophore group nonribosomal peptides
- Isochorismate -> Pyruvate + SALC in the cytosol. isochorismate pyruvate-lyase (salicylate-forming) (EC 4.2.99.21), encoded by DHAF_RS18085.

Nucleotide Metabolism
- AMP + Triphosphate <-> ADP + PPi in the cytosol. adenylate kinase (Inorganic triphosphate), encoded by DHAF_RS02300.

superpathway of histidine, purine, and pyrimidine biosynthesis
- S-Dihydroorotate + Ubiquinone-8 -> Orotate + Ubiquinol-8 in the cytosol. (S)-dihydroorotate:quinone oxidoreductase (EC 1.3.3.1, 1.3.5.2), encoded by DHAF_RS20025 and DHAF_RS20030.

Transport, Outer Membrane Porin
- K+ [extracellular space] <-> K+ [cytosol]. Potassium uptake (EC 1.A.1.-.-), encoded by DHAF_RS04730.

sedoheptulose bisphosphate bypass
- ATP + Sedoheptulose7-phosphate <-> ADP + H+ + Sedoheptulose 1,7-bisphosphate in the cytosol. ATP:Sedoheptulose 7-phosphate 1-phosphotransferase (EC 2.7.1.11), encoded by DHAF_RS14950 and DHAF_RS12535.

Transport, periplasmatic
- Phosphoenolpyruvate [cytosol] + CELB [extracellular space] <-> Pyruvate [cytosol] + cellobiose 6-phoshate [cytosol]. cellobiose transport via PEP:Pyr PTS, encoded by DHAF_RS10465.

Fatty acid activation
- ATP + CoA + octadecenoate -> PPi + AMP + Octadecenoyl-CoA in the cytosol. fatty-acid--CoA ligase (octadecenoate), encoded by DHAF_RS01655 and DHAF_RS18135 and DHAF_RS17250 and DHAF_RS05135 and DHAF_RS22940 and DHAF_RS06300.

L-carnitine degradation I
- Carnitine [extracellular space] + gamma-butyrobetaine [cytosol] <-> Carnitine [cytosol] + gamma-butyrobetaine [extracellular space]. Carnitine/butyrobetaine antiporter, encoded by DHAF_RS08635.

L-leucine degradation I
- NAD + CoA + 4MOP -> NADH + CO2 + Isovaleryl-CoA in the cytosol. 4-methyl-2-oxopentanoate:NAD+ oxidoreductase (CoA-mehtylpropanoylating) (EC 1.2.1.25), no gene assigned.

Fatty Acid Metabolism
- 7 H2O + ATP + 7 NAD + 8 CoA + 6 FAD + hexadecenoate -> 7 NADH + PPi + AMP + 8 Acetyl-CoA + 2 H+ + 6 FADH2 in the cytosol. Fatty acid oxidation (n-C16:1), no gene assigned.

Fatty acid synthesis
- 16 NADPH + 15 H+ + Acetoacetyl-ACP + 7 Malonyl-acyl-carrierprotein- -> 8 H2O + 16 NADP + 7 CO2 + 7 ACP + Octadecanoyl-ACP in the cytosol. Fatty acid biosynthesis (n-C18:0), no gene assigned.
- 13 NADPH + Acetyl-CoA + 19 H+ + 7 Malonyl-CoA -> 6 H2O + 13 NADP + 8 CoA + 7 CO2 + hexadecenoate in the cytosol. b-ketoacyl synthetase (n-C16:1), no gene assigned.

L-lysine biosynthesis I
- Pyruvate + L-Aspartate4-semialdehyde -> 2 H2O + H+ + Dihydrodipicolinate in the cytosol. L-Aspartate-4-semialdehyde hydro-lyase (adding pyruvate and cyclizing) (EC 4.2.1.52), no gene assigned.

superpathway of cytosolic glycolysis (plants), pyruvate dehydrogenase and TCA cycle
- NADH + CO2 + Succinyl-CoA -> NAD + CoA + 2-Oxoglutarate in the cytosol. 2-Oxoglutarate dehydrogenase complex (EC 1.2.1.M9, 1.2.4.2, 1.8.1.4), no gene assigned.